Cell wall biosynthesis in Bacillus mycoides VDM019
Subsystem of AGORA2 Bacillus mycoides VDM019, a genome-scale metabolic model of Bacillus mycoides VDM019, version 2.01. It holds 88 reactions and 71 genes.

- dTDP-4-amino-4,6-dideoxy-D-galactose <-> dTDP-3-oxo-4,6-dideoxy-D-glucose + Ammonium in the cytosol. dTDP-4-amino-4,6-dideoxy-D-glucose ammonia-lyase(dTDP-3-oxo-4,6-dideoxy-D-glucose-forming), encoded by IKK_RS03845 or WP_001225455.1 or WP_016126625.1.
- CMP + 2 H+ + Plasmenylethanolamine <-> 1-Alkenyl-2-acylglycerol + CDP-ethanolamine(1-) in the cytosol. R07384, encoded by IKK_RS18255 or WP_002121906.1.
- H2O + Plasmenylethanolamine <-> 1-Alkenyl-2-acylglycerol + O-phosphonatoethanaminium(1-) in the cytosol. Plasmenylethanolamine ethanolamine phosphohydrolase, encoded by WP_002029789.1.
- N-Acetyl-beta-D-mannosaminyl-1,4-N-acetyl-D- glucosaminyldiphosphoundecaprenol + 45 CDPglycerol <-> 45 CMP + 45 H+ + Prenol-45n teichoic acid in the cytosol. CDP-glycerol polyglycerophosphate glycerophosphotransferase, encoded by IKK_RS24585 and (IKK_RS24570 or IKK_RS24575).
- 45 D-alanine + 45 ATP + Prenol-45n teichoic acid -> 45 AMP + 45 H2O + 45 Diphosphate + Prenol-45n teichoic acid-alanine substituted in the cytosol. D-alanine-polyphosphoribitol ligase, encoded by (IKK_RS06155 or IKK_RS12740) and (IKK_RS06160 or WP_002011622.1) and IKK_RS06170 and IKK_RS06165.
- Peptidoglycan polymer (n-1 subunits) + Prenol-45n teichoic acid-alanine substituted <-> glycerol teichoic acid (n=45), linked, D-ala substituted + Undecaprenyl phosphate in the cytosol. Teichoic acid D-alanine substituted export, encoded by IKK_RS24590 and IKK_RS24595.
- UDP-N-acetyl-alpha-D-glucosamine(2-) + Undecaprenyl phosphate -> UMP + Undecaprenyl diphospho N-acetyl-glucosamine in the cytosol. UDP-N-acetylglucosamine:undecaprenylphosphate N-acetylglucosamine -1-phosphate transferase (EC 2.7.8.33), encoded by IKK_RS25150.
- H2O + 30 UDP-N-acetyl-D-galactosamine(2-) + 30 UDPglucose <-> minor teichoic acid (acetylgalactosamine glucose phosphate, n=30) + 30 UDP + 30 UMP in the cytosol. Minor teichoic acid synthesis (n=30), no gene assigned.
- 45 UDP-N-acetyl-D-galactosamine(2-) + 45 UDP-D-glucuronate <-> 45 H+ + teichuronic acid (GlcA + GalNac, 45 repeating unit) + 45 UDP + 45 UMP in the cytosol. teichuronic acid n=45 unlinked GalNAc-GlcA repeated, encoded by IKK_RS07215 and IKK_RS07210 and unknown genes.
- UDP-N-acetylmuramoyl-L-alanyl-gamma-D-glutamyl-L-lysyl-D-alanyl-D-alanine + Undecaprenyl phosphate -> Undecaprenyl-diphospho-N-acetylmuramoyl-L-alanyl-gamma-D-glutamyl-L-lysyl-D-alanyl-D-alanine + UMP in the cytosol. phospho-N-acetylmuramoyl-pentapeptide-transferase (gamma-glutamate) (EC 2.7.8.13), encoded by WP_002121906.1 or IKK_RS18255.
- Undecaprenyl-diphospho-N-acetylmuramoyl-L-alanyl-gamma-D-glutamyl-L-lysyl-D-alanyl-D-alanine + UDP-N-acetyl-alpha-D-glucosamine(2-) -> H+ + Undecaprenyl-diphospho-N-acetylmuramoyl-(N-acetylglucosamine)-L-alanyl-gamma-D-glutamyl-L-lysyl-D-alanyl-D-alanine + UDP in the cytosol. UDP-N-acetylglucosamine-N-acetylmuramyl-(pentapeptide)pyrophosphoryl-undecaprenol N-acetylglucosamine transferase (EC 2.4.1.227), encoded by WP_002088269.1 or WP_002128671.1 or IKK_RS18240 or IKK_RS17145 or WP_002067149.1 or IKK_RS19965.
- ATP + Ammonium + Undecaprenyl-diphospho-N-acetylmuramoyl-(N-acetylglucosamine)-L-alanyl-gamma-D-glutamyl-L-lysyl-D-alanyl-D-alanine -> ADP + H+ + phosphate + Undecaprenyl-diphospho-N-acetylmuramoyl-(N-acetylglucosamine)-L-alanyl-D-isoglutaminyl-L-lysyl-D-alanyl-D-alanine in the cytosol. glutamine synthetase (uaaGgla) (EC 6.3.1.2), encoded by IKK_RS16895.
- Undecaprenyl phosphate + UDP-N-acetylmuramoyl-L-alanyl-D-glutamyl-meso-2,6-diaminopimeloyl-D-alanyl-D-alanine -> Undecaprenyl-diphospho-N-acetylmuramoyl-L-alanyl-D-glutamyl-meso-2,6-diaminopimeloyl-D-alanyl-D-alanine + UMP in the cytosol. phospho-N-acetylmuramoyl-pentapeptide-transferase (meso-2,6-diaminopimelate) (EC 2.7.8.13), encoded by IKK_RS18255 or WP_002121906.1.
- UDP-N-acetyl-alpha-D-glucosamine(2-) + Undecaprenyl-diphospho-N-acetylmuramoyl-L-alanyl-D-glutamyl-meso-2,6-diaminopimeloyl-D-alanyl-D-alanine -> H+ + Undecaprenyl-diphospho-N-acetylmuramoyl-(N-acetylglucosamine)-L-ala-D-glu-meso-2,6-diaminopimeloyl-D-ala-D-ala + UDP in the cytosol. UDP-N-acetylglucosamine-N-acetylmuramyl-(pentapeptide)pyrophosphoryl-undecaprenol N-acetylglucosamine transferase (EC 2.4.1.227), encoded by WP_002067149.1 or IKK_RS19965 or IKK_RS17145 or IKK_RS18240 or WP_002128671.1 or WP_002088269.1.
- ATP + Ammonium + Undecaprenyl-diphospho-N-acetylmuramoyl-(N-acetylglucosamine)-L-ala-D-glu-meso-2,6-diaminopimeloyl-D-ala-D-ala -> ADP + H+ + phosphate + Undecaprenyl-diphospho-N-acetylmuramoyl-(N-acetylglucosamine)-L-alanyl-D-glutaminyl-meso-2,6-diaminopimeloyl-D-alanyl-D-alanine in the cytosol. glutamine synthetase (uaagmda) (EC 6.3.1.2), encoded by IKK_RS16895.
- Peptidoglycan polymer (n-1 subunits) + H+ + Undecaprenyl-diphospho-N-acetylmuramoyl-(N-acetylglucosamine)-L-ala-D-glu-meso-2,6-diaminopimeloyl-D-ala-D-ala -> Peptidoglycan polymer (n subunits) + CO2 + Undecaprenyl diphosphate in the cytosol. Peptidoglycan subunit synthesis, encoded by IKK_RS10135 or IKK_RS07030 or IKK_RS24095 or IKK_RS06565 or IKK_RS04635.
- H2O + Undecaprenyl diphosphate -> H+ + phosphate + Undecaprenyl phosphate in the cytosol. undecaprenyl-diphosphatase (EC 3.6.1.27), encoded by IKK_RS02740 or WP_016126998.1 or WP_002127632.1 or WP_002127913.1 or WP_002186334.1 or IKK_RS06225 or IKK_RS00990 or WP_016126481.1 or IKK_RS11750.
- Peptidoglycan polymer (n-1 subunits) + Prenol-45n teichoic acid-glucose substituted <-> glycerol teichoic acid (n=45), linked, glucose substituted + Undecaprenyl phosphate in the cytosol. Teichoic acid glucose substituted export, encoded by IKK_RS24595 and IKK_RS24590.
- Peptidoglycan polymer (n-1 subunits) + Prenol-45n teichoic acid <-> glycerol teichoic acid (n=45), linked, unsubstituted + Undecaprenyl phosphate in the cytosol. Teichoic acid unsubstituted export, encoded by IKK_RS24595 and IKK_RS24590.
- Prenol-45n teichoic acid + 45 UDPglucose <-> 45 H+ + Prenol-45n teichoic acid-glucose substituted + 45 UDP in the cytosol. Polyglycerol-phosphate alpha-glucosyltransferase, encoded by IKK_RS23880.
- Ethanolamine -> Acetaldehyde + Ammonium in the cytosol. Ethanolamine ammonia-lyase (EC 4.3.1.7), encoded by WP_002124866.1 or IKK_RS01040.
- Acetyl-CoA + D-Glucosamine 1-phosphate -> N-Acetyl-D-glucosamine 1-phosphate + CoA + H+ in the cytosol. glucosamine-1-phosphate N-acetyltransferase (EC 2.3.1.157), encoded by 1053246.3.4812_5_4.peg.
- ATP + Ammonium + Undecaprenyl-diphospho-N-acetylmuramoyl-(N-acetylglucosamine)-L-alanyl-D-glutamyl-L-lysyl-D-alanyl-D-alanine -> ADP + H+ + phosphate + Undecaprenyl-diphospho-N-acetylmuramoyl-(N-acetylglucosamine)-L-alanyl-D-glutaminyl-L-lysyl-D-alanyl-D-alanine in the cytosol. glutamine synthetase (uaaAgld) (EC 6.3.1.2), encoded by IKK_RS16895.
- Glycerol 3-phosphate + fa6coa,Iso-C16:0 CoA Isohexadecanoyl-CoA <-> 1-hexadecanoyl-sn-glycerol 3-phosphate + CoA in the cytosol. Hexadecanoyl(palmitoyl)-glycerol-3-phosphate O-acyltransferase, encoded by (WP_016126939.1 or WP_002014306.1) or (IKK_RS16400 and IKK_RS17945).
- 1,2-Diisoheptadecanoyl-sn-glycerol + UDPglucose <-> H+ + Monoglucosyl-1,2 diisoheptadecanoylglycerol + UDP in the cytosol. isoheptadecanoyl-UDP-glucosyltransferase (monoglucosyl), encoded by IKK_RS01820.
- Monoglucosyl-1,2 diisoheptadecanoylglycerol + UDPglucose <-> Diglucosyl-1,2 diisoheptadecanoylglycerol + H+ + UDP in the cytosol. isoheptadecanoyl-UDP-glucosyltransferase (diglucosyl), encoded by IKK_RS01820.
- 24 CDPglycerol + Diglucosyl-1,2 diisoheptadecanoylglycerol <-> 24 CMP + 24 H+ + Isoheptadecanoyllipoteichoic acid (n=24), linked, unsubstituted in the cytosol. isoheptadecanoyl-lipoteichoic acid synthesis (n=24), linked, unsubstituted (EC 2.7.8.12), encoded by IKK_RS24585.
- Isoheptadecanoyllipoteichoic acid (n=24), linked, unsubstituted + 24 UDPglucose <-> 24 H+ + Isoheptadecanoyllipoteichoic acid (n=24), linked, glucose substituted + 24 UDP in the cytosol. Isoheptadecanoyl-lipoteichoic acid synthesis n=24 linked glucose substituted, encoded by IKK_RS23880.
- 24 D-alanine + 24 ATP + Isoheptadecanoyllipoteichoic acid (n=24), linked, unsubstituted -> 24 AMP + 24 H2O + Isoheptadecanoyllipoteichoic acid (n=24), linked, D-alanine substituted + 24 Diphosphate in the cytosol. Isoheptadecanoyl-lipoteichoic acid synthesis n=24 unlinked D-alanine substituted, encoded by IKK_RS12740 or IKK_RS06155.
- Isoheptadecanoyllipoteichoic acid (n=24), linked, unsubstituted + 24 UDP-N-acetyl-alpha-D-glucosamine(2-) <-> 24 H+ + Isoheptadecanoyllipoteichoic acid (n=24), linked, N-acetyl-D-glucosamine + 24 UDP in the cytosol. isoheptadecanoyl-lipoteichoic acid synthesis (n=24), linked, N-acetylglucosamine substituted (EC 2.7.8.-), encoded by IKK_RS25150.
- 1,2-Diisopentadecanoyl-sn-glycerol + UDPglucose <-> H+ + Monoglucosyl-1,2 diisopentadecanoylglycerol + UDP in the cytosol. isopentadecanoyl-UDP-glucosyltransferase (monoglucosyl), encoded by IKK_RS01820.
- Monoglucosyl-1,2 diisopentadecanoylglycerol + UDPglucose <-> Diglucosyl-1,2 diisopentadecanoylglycerol + H+ + UDP in the cytosol. isopentadecanoyl-UDP-glucosyltransferase (diglucosyl), encoded by IKK_RS01820.
- 24 CDPglycerol + Diglucosyl-1,2 diisopentadecanoylglycerol <-> 24 CMP + 24 H+ + Isopentadecanoyllipoteichoic acid (n=24), linked, unsubstituted in the cytosol. isopentadecanoyl-lipoteichoic acid synthesis (n=24), linked, unsubstituted (EC 2.7.8.12), encoded by IKK_RS24585.
- Isopentadecanoyllipoteichoic acid (n=24), linked, unsubstituted + 24 UDPglucose <-> 24 H+ + Isopentadecanoyllipoteichoic acid (n=24), linked, glucose substituted + 24 UDP in the cytosol. Isopentadecanoyl-lipoteichoic acid synthesis n=24 linked glucose substituted, encoded by IKK_RS23880.
- 24 D-alanine + 24 ATP + Isopentadecanoyllipoteichoic acid (n=24), linked, unsubstituted -> 24 AMP + 24 H2O + Isopentadecanoyllipoteichoic acid (n=24), linked, D-alanine substituted + 24 Diphosphate in the cytosol. Isopentadecanoyl-lipoteichoic acid synthesis n=24 unlinked D-alanine substituted, encoded by IKK_RS06155 or IKK_RS12740.
- Isopentadecanoyllipoteichoic acid (n=24), linked, unsubstituted + 24 UDP-N-acetyl-alpha-D-glucosamine(2-) <-> 24 H+ + Isopentadecanoyllipoteichoic acid (n=24), linked, N-acetyl-D-glucosamine + 24 UDP in the cytosol. isopentadecanoyl-lipoteichoic acid synthesis (n=24), linked, N-acetylglucosamine substituted (EC 2.7.8.-), encoded by IKK_RS25150.
- 1,2-Diisotetradecanoyl-sn-glycerol + UDPglucose <-> H+ + Monoglucosyl-1,2 diisotetradecanoylglycerol + UDP in the cytosol. isotetradecanoyl-UDP-glucosyltransferase (monoglucosyl), encoded by IKK_RS01820.
- Monoglucosyl-1,2 diisotetradecanoylglycerol + UDPglucose <-> Diglucosyl-1,2 diisotetradecanoylglycerol + H+ + UDP in the cytosol. isotetradecanoyl-UDP-glucosyltransferase (diglucosyl), encoded by IKK_RS01820.
- 24 CDPglycerol + Diglucosyl-1,2 diisotetradecanoylglycerol <-> 24 CMP + 24 H+ + Isotetradecanoyllipoteichoic acid (n=24), linked, unsubstituted in the cytosol. isotetradecanoyl-lipoteichoic acid synthesis (n=24), linked, unsubstituted (EC 2.7.8.12), encoded by IKK_RS24585.
- Isotetradecanoyllipoteichoic acid (n=24), linked, unsubstituted + 24 UDPglucose <-> 24 H+ + Isotetradecanoyllipoteichoic acid (n=24), linked, glucose substituted + 24 UDP in the cytosol. Isotetradecanoyl-lipoteichoic acid synthesis n=24 linked glucose substituted, encoded by IKK_RS23880.
- 24 D-alanine + 24 ATP + Isotetradecanoyllipoteichoic acid (n=24), linked, unsubstituted -> 24 AMP + 24 H2O + Isotetradecanoyllipoteichoic acid (n=24), linked, D-alanine substituted + 24 Diphosphate in the cytosol. Isotetradecanoyl-lipoteichoic acid synthesis n=24 unlinked D-alanine substituted, encoded by IKK_RS06155 or IKK_RS12740.
- Isotetradecanoyllipoteichoic acid (n=24), linked, unsubstituted + 24 UDP-N-acetyl-alpha-D-glucosamine(2-) <-> 24 H+ + Isotetradecanoyllipoteichoic acid (n=24), linked, N-acetyl-D-glucosamine + 24 UDP in the cytosol. isotetradecanoyl-lipoteichoic acid synthesis (n=24), linked, N-acetylglucosamine substituted (EC 2.7.8.-), encoded by IKK_RS25150.
- 1,2-Diisohexadecanoyl-sn-glycerol + UDPglucose <-> H+ + Monoglucosyl-1,2 diisohexadecanoylglycerol + UDP in the cytosol. isohexadecanoyl-UDP-glucosyltransferase (monoglucosyl), encoded by IKK_RS01820.
- Monoglucosyl-1,2 diisohexadecanoylglycerol + UDPglucose <-> Diglucosyl-1,2 diisohexadecanoylglycerol + H+ + UDP in the cytosol. isohexadecanoyl-UDP-glucosyltransferase (diglucosyl), encoded by IKK_RS01820.
- 24 CDPglycerol + Diglucosyl-1,2 diisohexadecanoylglycerol <-> 24 CMP + 24 H+ + Isohexadecanoyllipoteichoic acid (n=24), linked, unsubstituted in the cytosol. isohexadecanoyl-lipoteichoic acid synthesis (n=24), linked, unsubstituted (EC 2.7.8.12), encoded by IKK_RS24585.
- Isohexadecanoyllipoteichoic acid (n=24), linked, unsubstituted + 24 UDPglucose <-> 24 H+ + Isohexadecanoyllipoteichoic acid (n=24), linked, glucose substituted + 24 UDP in the cytosol. Isohexadecanoyl-lipoteichoic acid synthesis n=24 linked glucose substituted, encoded by IKK_RS23880.
- 24 D-alanine + 24 ATP + Isohexadecanoyllipoteichoic acid (n=24), linked, unsubstituted -> 24 AMP + 24 H2O + Isohexadecanoyllipoteichoic acid (n=24), linked, D-alanine substituted + 24 Diphosphate in the cytosol. Isohexadecanoyl-lipoteichoic acid synthesis n=24 unlinked D-alanine substituted, encoded by IKK_RS12740 or IKK_RS06155.
- Isohexadecanoyllipoteichoic acid (n=24), linked, unsubstituted + 24 UDP-N-acetyl-alpha-D-glucosamine(2-) <-> 24 H+ + Isohexadecanoyllipoteichoic acid (n=24), linked, N-acetyl-D-glucosamine + 24 UDP in the cytosol. isohexadecanoyl-lipoteichoic acid synthesis (n=24), linked, N-acetylglucosamine substituted (EC 2.7.8.-), encoded by IKK_RS25150.
- 1,2-Diacyl-sn-glycerol (ditetradecanoyl, n-C14:0) + UDPglucose <-> H+ + Monoglucosyl-1,2 dimyristoylglycerol + UDP in the cytosol. Myristoyl-UDP-glucosyltransferase monoglucosyl, encoded by IKK_RS01820.
- Monoglucosyl-1,2 dimyristoylglycerol + UDPglucose <-> Diglucosyl-1,2 dimyristoylglycerol + H+ + UDP in the cytosol. Myristoyl-UDP-glucosyltransferase diglucosyl, encoded by IKK_RS01820.
- 24 CDPglycerol + Diglucosyl-1,2 dimyristoylglycerol <-> 24 CMP + 24 H+ + Myristoyllipoteichoic acid (n=24), linked, unsubstituted in the cytosol. myristoyl-lipoteichoic acid synthesis (n=24), linked, unsubstituted (EC 2.7.8.12), encoded by IKK_RS24585.
- Myristoyllipoteichoic acid (n=24), linked, unsubstituted + 24 UDPglucose <-> 24 H+ + Myristoyllipoteichoic acid (n=24), linked, glucose substituted + 24 UDP in the cytosol. Myristoyl-lipoteichoic acid synthesis n=24 linked glucose substituted, encoded by IKK_RS23880.
- 24 D-alanine + 24 ATP + Myristoyllipoteichoic acid (n=24), linked, unsubstituted -> 24 AMP + 24 H2O + Myristoyllipoteichoic acid (n=24), linked, D-alanine substituted + 24 Diphosphate in the cytosol. Myristoyl-lipoteichoic acid synthesis n=24 unlinked D-alanine substituted, encoded by IKK_RS06155 or IKK_RS12740.
- Myristoyllipoteichoic acid (n=24), linked, unsubstituted + 24 UDP-N-acetyl-alpha-D-glucosamine(2-) <-> 24 H+ + Myristoyllipoteichoic acid (n=24), linked, N-acetyl-D-glucosamine + 24 UDP in the cytosol. myristoyl-lipoteichoic acid synthesis (n=24), linked, N-acetylglucosamine substituted (EC 2.7.8.-), encoded by IKK_RS25150.
- dTDP-4-oxo-2,6-dideoxy-D-glucose <-> dTDP-4-oxo-2,6-dideoxy-L-mannose in the cytosol. dTDP-4-oxo-2,6-dideoxy-D-glucose 3,5-epimerase, encoded by IKK_RS24830 or IKK_RS29645.
- dTDP-4-oxo-2,6-dideoxy-alpha-D-glucose <-> dTDP-4-oxo-2,6-dideoxy-L-glucose in the cytosol. dTDP-4-oxo-2,6-dideoxy-L-glucose epimerase, encoded by IKK_RS29645 or IKK_RS24830.
- D-Glucosamine 1-phosphate <-> D-Glucosamine 6-phosphate in the cytosol. phosphoglucosamine mutase (EC 5.4.2.10), encoded by 1053246.3.79_3.peg.
- 1,2-Diacyl-sn-glycerol (dihexadecanoyl, n-C16:0) + UDPglucose <-> H+ + Monoglucosyl-1,2 dipalmitoylglycerol + UDP in the cytosol. Palmitoyl-UDP-glucosyltransferase monoglucosyl, encoded by IKK_RS01820.
- Monoglucosyl-1,2 dipalmitoylglycerol + UDPglucose <-> Diglucosyl-1,2 dipalmitoylglycerol + H+ + UDP in the cytosol. Palmitoyl-UDP-glucosyltransferase diglucosyl, encoded by IKK_RS01820.
- 24 CDPglycerol + Diglucosyl-1,2 dipalmitoylglycerol <-> 24 CMP + 24 H+ + Palmitoyllipoteichoic acid (n=24), linked, unsubstituted in the cytosol. palmitoyl-lipoteichoic acid synthesis (n=24), linked, unsubstituted (EC 2.7.8.12), encoded by IKK_RS24585.
- Palmitoyllipoteichoic acid (n=24), linked, unsubstituted + 24 UDPglucose <-> 24 H+ + Palmitoyllipoteichoic acid (n=24), linked, glucose substituted + 24 UDP in the cytosol. Palmitoyl-lipoteichoic acid synthesis n=24 linked glucose substituted, encoded by IKK_RS23880.
- 24 D-alanine + 24 ATP + Palmitoyllipoteichoic acid (n=24), linked, unsubstituted -> 24 AMP + 24 H2O + Palmitoyllipoteichoic acid (n=24), linked, D-alanine substituted + 24 Diphosphate in the cytosol. Palmitoyl-lipoteichoic acid synthesis n=24 unlinked D-alanine substituted, encoded by IKK_RS06155 or IKK_RS12740.
- Palmitoyllipoteichoic acid (n=24), linked, unsubstituted + 24 UDP-N-acetyl-alpha-D-glucosamine(2-) <-> 24 H+ + Palmitoyllipoteichoic acid (n=24), linked, N-acetyl-D-glucosamine + 24 UDP in the cytosol. palmitoyl-lipoteichoic acid synthesis (n=24), linked, N-acetylglucosamine substituted (EC 2.7.8.-), encoded by IKK_RS25150.
- Glycerol 3-phosphate + Stearoyl-CoA (n-C18:0CoA) -> 1-octadecanoyl-sn-glycerol 3-phosphate + CoA in the cytosol. Stearoyl-glycerol-3-phosphate O-acyltransferase, encoded by (WP_016126939.1 or WP_002014306.1) or (IKK_RS16400 and IKK_RS17945).
- 1,2-Diacyl-sn-glycerol (dioctadecanoyl, n-C18:0) + UDPglucose -> H+ + Monoglucosyl-1,2 distearoylglycerol + UDP in the cytosol. Stearoyl-UDP-glucosyltransferase monoglucosyl, encoded by IKK_RS01820.
- Monoglucosyl-1,2 distearoylglycerol + UDPglucose -> Diglucosyl-1,2 distearoylglycerol + H+ + UDP in the cytosol. Stearoyl-UDP-glucosyltransferase diglucosyl, encoded by IKK_RS01820.
- 24 CDPglycerol + Diglucosyl-1,2 distearoylglycerol <-> 24 CMP + 24 H+ + Stearoyllipoteichoic acid (n=24), linked, unsubstituted in the cytosol. stearoyl-lipoteichoic acid synthesis (n=24), linked, unsubstituted (EC 2.7.8.12), encoded by IKK_RS24585.
- Stearoyllipoteichoic acid (n=24), linked, unsubstituted + 24 UDPglucose <-> 24 H+ + Stearoyllipoteichoic acid (n=24), linked, glucose substituted + 24 UDP in the cytosol. Stearoyl-lipoteichoic acsd synthesis n=24 linked glucose substituted, encoded by IKK_RS23880.
- 24 D-alanine + 24 ATP + Stearoyllipoteichoic acid (n=24), linked, unsubstituted -> 24 AMP + 24 H2O + 24 Diphosphate + Stearoyllipoteichoic acid (n=24), linked, D-alanine substituted in the cytosol. Stearoyl-lipoteichoic acid synthesis n=24 unlinked D-alanine substituted, encoded by IKK_RS12740 or IKK_RS06155.
- Stearoyllipoteichoic acid (n=24), linked, unsubstituted + 24 UDP-N-acetyl-alpha-D-glucosamine(2-) <-> 24 H+ + Stearoyllipoteichoic acid (n=24), linked, N-acetyl-D-glucosamine + 24 UDP in the cytosol. stearoyl-lipoteichoic acid synthesis (n=24), linked, N-acetylglucosamine substituted (EC 2.7.8.-), encoded by IKK_RS25150.
- Glycerol 3-phosphate + Tetradecanoyl-CoA (n-C14:0CoA) <-> 1-tetradecanoyl-sn-glycerol 3-phosphate + CoA in the cytosol. Tetradecanoyl-CoA(myristoyl)-glycerol-3-phosphate O-acyltransferase, encoded by (WP_016126939.1 or WP_002014306.1) or (IKK_RS17945 and IKK_RS16400).
- dTDP-4-dehydro-6-deoxy-alpha-D-glucose(2-) -> dTDP-4-dehydro-6-deoxy-L-mannose(2-) in the cytosol. DTDP-4-Dehydrorhamnose 3, 5-Epimerase (EC 5.1.3.13), encoded by WP_002011381.1 or IKK_RS05290.
- 24 CDPglycerol + Diglucosyl-1,2 dianteisopentadecanoylglycerol <-> Anteisopentadecanoyllipoteichoic acid (n=24), linked, unsubstituted + 24 CMP + 24 H+ in the cytosol. anteisopentadecanoyl-lipoteichoic acid synthesis (n=24), linked, unsubstituted (EC 2.7.8.12), encoded by IKK_RS24585.
- Anteisopentadecanoyllipoteichoic acid (n=24), linked, unsubstituted + 24 UDPglucose <-> Anteisopentadecanoyllipoteichoic acid (n=24), linked, glucose substituted + 24 H+ + 24 UDP in the cytosol. Anteisopentadecanoyl-lipoteichoic acid synthesis n=24 linked glucose substituted, encoded by IKK_RS23880.
- Anteisopentadecanoyllipoteichoic acid (n=24), linked, unsubstituted + 24 D-alanine + 24 ATP -> Anteisopentadecanoyllipoteichoic acid (n=24), linked, D-alanine substituted + 24 AMP + 24 H2O + 24 Diphosphate in the cytosol. Anteisopentadecanoyl-lipoteichoic acid synthesis n=24 unlinked D-alanine substituted, encoded by IKK_RS06155 or IKK_RS12740.
- Anteisopentadecanoyllipoteichoic acid (n=24), linked, unsubstituted + 24 UDP-N-acetyl-alpha-D-glucosamine(2-) <-> Anteisopentadecanoyllipoteichoic acid (n=24), linked, N-acetyl-D-glucosamine + 24 H+ + 24 UDP in the cytosol. anteisopentadecanoyl-lipoteichoic acid synthesis (n=24), linked, N-acetylglucosamine substituted (EC 2.7.8.-), encoded by IKK_RS25150.
- 24 CDPglycerol + Diglucosyl-1,2 dianteisoheptadecanoylglycerol <-> Anteisoheptadecanoyllipoteichoic acid (n=24), linked, unsubstituted + 24 CMP + 24 H+ in the cytosol. anteisoheptadecanoyl-lipoteichoic acid synthesis (n=24), linked, unsubstituted (EC 2.7.8.12), encoded by IKK_RS24585.
- Anteisoheptadecanoyllipoteichoic acid (n=24), linked, unsubstituted + 24 UDPglucose <-> Anteisoheptadecanoyllipoteichoic acid (n=24), linked, glucose substituted + 24 H+ + 24 UDP in the cytosol. Anteisoheptadecanoyl-lipoteichoic acid synthesis n=24 linked glucose substituted, encoded by IKK_RS23880.
- Anteisoheptadecanoyllipoteichoic acid (n=24), linked, unsubstituted + 24 D-alanine + 24 ATP -> Anteisoheptadecanoyllipoteichoic acid (n=24), linked, D-alanine substituted + 24 AMP + 24 H2O + 24 Diphosphate in the cytosol. Anteisoheptadecanoyl-lipoteichoic acid synthesis n=24 unlinked D-alanine substituted, encoded by IKK_RS12740 or IKK_RS06155.
- Anteisoheptadecanoyllipoteichoic acid (n=24), linked, unsubstituted + 24 UDP-N-acetyl-alpha-D-glucosamine(2-) <-> Anteisoheptadecanoyllipoteichoic acid (n=24), linked, N-acetyl-D-glucosamine + 24 H+ + 24 UDP in the cytosol. anteisoheptadecanoyl-lipoteichoic acid synthesis (n=24), linked, N-acetylglucosamine substituted (EC 2.7.8.-), encoded by IKK_RS25150.
- H+ + NADPH + UDP-N-acetyl-3-O-(1-carboxyvinyl)-D-glucosamine -> NADP+ + UDP-N-acetylmuramate in the cytosol. UDP-N-acetylenolpyruvoylglucosamine reductase (EC 1.1.1.158), encoded by IKK_RS18235 or IKK_RS25785 or WP_002016019.1 or WP_002033752.1.
- L-alanine + ATP + UDP-N-acetylmuramate -> ADP + H+ + phosphate + UDP-N-acetylmuramoyl-L-alanine in the cytosol. UDP-N-acetylmuramoyl-L-alanine synthetase (EC 6.3.2.8), encoded by IKK_RS21995 or WP_002128992.1.
- ATP + D-Glutamate + UDP-N-acetylmuramoyl-L-alanine -> ADP + H+ + phosphate + UDP-N-acetylmuramoyl-L-alanyl-D-glutamate in the cytosol. UDP-N-acetylmuramoyl-L-alanyl-D-glutamate synthetase (EC 6.3.2.9), encoded by IKK_RS18250 or WP_002185047.1.
- ATP + L-lysine + UDP-N-acetylmuramoyl-L-alanyl-D-glutamate <-> ADP + H+ + phosphate + UDP-N-acetylmuramoyl-L-alanyl-alpha-D-glutamyl-L-lysine in the cytosol. UDP-N-acetylmuramoyl-L-alanyl-D-glutamate:L-lysine ligase, encoded by IKK_RS20020 or WP_002129024.1 or WP_002015142.1.
- meso-2,6-Diaminoheptanedioate + ATP + UDP-N-acetylmuramoyl-L-alanyl-D-glutamate -> ADP + H+ + phosphate + UDP-N-acetylmuramoyl-L-alanyl-D-gamma-glutamyl-meso-2,6-diaminopimelate in the cytosol. UDP-N-acetylmuramoyl-L-alanyl-D-glutamyl-meso-2,6-diaminopimelate synthetase (EC 6.3.2.13), encoded by IKK_RS18260.
- D-Alanyl-D-alanine + ATP + UDP-N-acetylmuramoyl-L-alanyl-D-gamma-glutamyl-meso-2,6-diaminopimelate -> ADP + H+ + phosphate + UDP-N-acetylmuramoyl-L-alanyl-D-glutamyl-meso-2,6-diaminopimeloyl-D-alanyl-D-alanine in the cytosol. UDP-N-acetylmuramoyl-L-alanyl-D-glutamyl-meso-2,6-diaminopimeloyl-D-alanyl-D-alanine synthetase (EC 6.3.2.15), encoded by IKK_RS10620.
- Farnesyl diphosphate + 8 Isopentenyl diphosphate -> 8 Diphosphate + Undecaprenyl diphosphate in the cytosol. Undecaprenyl diphosphate synthase (EC 2.5.1.31), encoded by IKK_RS17795.
- 2-Octaprenyl-6-methoxy-1,4-benzoquinone + S-Adenosyl-L-methionine -> 2-Octaprenyl-3-methyl-6-methoxy-1,4-benzoquinone + S-Adenosyl-L-homocysteine + H+ in the cytosol. URFGTT (EC 2.1.1.-), encoded by 1053246.3.1386_13.peg or 1053246.3.1904_13.peg.

Genes: IKK_RS25150, IKK_RS03845, WP_001225455.1, WP_016126625.1, IKK_RS06155, IKK_RS12740, IKK_RS06160, WP_002011622.1, IKK_RS06170, IKK_RS06165, IKK_RS20020, WP_002129024.1, WP_002015142.1, IKK_RS18255, WP_002121906.1, IKK_RS24585, IKK_RS24570, IKK_RS24575, WP_002124866.1, IKK_RS01040, 1053246.3.4812_5_4.peg, IKK_RS16895, WP_016126939.1, WP_002014306.1, IKK_RS16400, IKK_RS17945, IKK_RS01820, IKK_RS24830, IKK_RS29645, IKK_RS10135, IKK_RS07030, IKK_RS24095, IKK_RS06565, IKK_RS04635, 1053246.3.79_3.peg, IKK_RS23880, WP_002029789.1, WP_002011381.1, IKK_RS05290, IKK_RS24590, IKK_RS24595, IKK_RS07215, IKK_RS07210, IKK_RS18260, WP_002088269.1, WP_002128671.1, IKK_RS18240, IKK_RS17145, WP_002067149.1, IKK_RS19965, IKK_RS18250, WP_002185047.1, IKK_RS21995, WP_002128992.1, IKK_RS18235, IKK_RS25785, WP_002016019.1, WP_002033752.1, IKK_RS02740, WP_016126998.1, WP_002127632.1, WP_002127913.1, WP_002186334.1, IKK_RS06225, IKK_RS00990, WP_016126481.1, IKK_RS11750, IKK_RS17795, IKK_RS10620, 1053246.3.1386_13.peg, 1053246.3.1904_13.peg